L-lysine biosynthesis IV in an organism or community that the file does not name
Subsystem of L_lactis_NZ9000 (DriesClose/Validation-PaRMMoSaHN), a genome-scale metabolic model of an organism or community that the file does not name. It holds 5 reactions and 3 genes.

1. Isocitrate:NAD+ oxidoreductase (decarboxylating) (rxn00505_c0), EC 1.1.1.87, 1.1.1.286
   NAD + Isocitrate -> CO2 + NADH + 2-Oxoglutarate  (cytosol)
   Genes: KDHFCO_03385
   KEGG R00709; MetaNetX MNXR100782

2. L-2-Aminoadipate:2-oxoglutarate aminotransferase (rxn01423_c0), EC 2.6.1.39
   2-Oxoglutarate + L-2-Aminoadipate <-> L-Glutamate + 2-Oxoadipate  (cytosol)
   Genes: KDHFCO_00365 or KDHFCO_10455
   KEGG R01939; MetaNetX MNXR95160

3. (1R,2S)-1-hydroxybutane-1,2,4-tricarboxylate:NAD+ oxidoreductase (decarboxylating) (rxn01419_c0), EC 1.1.1.87, 1.1.1.286
   NAD + Homoisocitrate -> CO2 + NADH + 2-Oxoadipate  (cytosol)
   Genes: KDHFCO_03385
   KEGG R01934; MetaNetX MNXR107239

4. Isocitrate:NAD+ oxidoreductase (decarboxylating) (rxn15056_c0), EC 1.1.1.87, 1.1.1.286
   NAD + D-threo-Isocitric acid -> CO2 + NADH + 2-Oxoglutarate  (cytosol)
   Genes: KDHFCO_03385

5. Isocitrate:NAD+ oxidoreductase (decarboxylating) (rxn15057_c0), EC 1.1.1.87, 1.1.1.286
   NAD + D-erythro-Isocitric acid -> CO2 + NADH + 2-Oxoglutarate  (cytosol)
   Genes: KDHFCO_03385

Genes: KDHFCO_03385, KDHFCO_00365, KDHFCO_10455